One subsystem of Streptococcus_danieliae_DSM22233.comb (thh32/MiMiC2), a genome-scale metabolic model of Streptococcus danieliae: 11 reactions and 1 gene.
The model file names no subsystems; reactions are grouped by the subsystem or pathway that their identifiers have in BiGG, VMH, KEGG or MetaCyc, so a group may be only a fragment of its pathway.

1. Adenosine:phosphate alpha-D-ribosyltransferase, EC 2.4.2.1
   Phosphate + Adenosine ⇌ Adenine + Ribose 1-phosphate  (cytosol)
   Genes: NODE_324_length_1300_cov_1.309894_917_210

2. Deoxyadenosine:orthophosphate ribosyltransferase, EC 2.4.2.1
   Phosphate + Deoxyadenosine ⇌ Adenine + deoxyribose-1-phosphate  (cytosol)
   Genes: NODE_324_length_1300_cov_1.309894_917_210

3. Deoxyguanosine:orthophosphate ribosyltransferase, EC 2.4.2.1
   Phosphate + Deoxyguanosine ⇌ Guanine + deoxyribose-1-phosphate  (cytosol)
   Genes: NODE_324_length_1300_cov_1.309894_917_210

4. guanosine:phosphate alpha-D-ribosyltransferase, EC 2.4.2.1
   Phosphate + Guanosine ⇌ Guanine + Ribose 1-phosphate  (cytosol)
   Genes: NODE_324_length_1300_cov_1.309894_917_210

5. inosine:phosphate alpha-D-ribosyltransferase, EC 2.4.2.1
   Phosphate + Inosine ⇌ Ribose 1-phosphate + HYXN  (cytosol)
   Genes: NODE_324_length_1300_cov_1.309894_917_210

6. Deoxyinosine:orthophosphate ribosyltransferase, EC 2.4.2.1
   Phosphate + Deoxyinosine ⇌ HYXN + deoxyribose-1-phosphate  (cytosol)
   Genes: NODE_324_length_1300_cov_1.309894_917_210

7. deoxyuridine:orthophosphate 2-deoxy-D-ribosyltransferase, EC 2.4.2.1
   Phosphate + Deoxyuridine ⇌ deoxyribose-1-phosphate + Uracil  (cytosol)
   Genes: NODE_324_length_1300_cov_1.309894_917_210

8. purine-nucleoside:phosphate ribosyltransferase, EC 2.4.2.1
   Phosphate + Nebularine ⇌ Ribose 1-phosphate + Purine  (cytosol)
   Genes: NODE_324_length_1300_cov_1.309894_917_210

9. N-Ribosylnicotinamide:orthophosphate ribosyltransferase, EC 2.4.2.1
   Phosphate + N-Ribosylnicotinamide → H+ + Ribose 1-phosphate + Nicotinamide  (cytosol)
   Genes: NODE_324_length_1300_cov_1.309894_917_210

10. Nicotinate D-ribonucleoside:orthophosphate ribosyltransferase, EC 2.4.2.1
   Phosphate + Nicotinate D-ribonucleoside → H+ + Ribose 1-phosphate + Niacin  (cytosol)
   Genes: NODE_324_length_1300_cov_1.309894_917_210

11. Xanthosine:orthophosphate ribosyltransferase, EC 2.4.2.1
   Phosphate + Xanthosine → Ribose 1-phosphate + XAN  (cytosol)
   Genes: NODE_324_length_1300_cov_1.309894_917_210

Subsystem: fluoroacetate and fluorothreonine biosynthesis